Glutathione metabolism - Acidovorax carolinensis NA3
KEGG pathway acin00480
Organism: Acidovorax carolinensis NA3 (Prokaryotes > Bacteria > Betaproteobacteria > Acidovorax)
Genes are placed on KEGG's reference pathway by orthology. The organism may not use every step.
Class: Metabolism > Metabolism of other amino acids

Glutathione biosynthesis, glutamate => glutathione (module M00118, complete in this genome)
(1) L-Glutamate => gamma-L-Glutamyl-L-cysteine. ATP + L-Glutamate + L-Cysteine <=> ADP + Orthophosphate + gamma-L-Glutamyl-L-cysteine (R00894, EC 6.3.2.2). Catalysed by glutamate---cysteine ligase: CBP34_18155; glutamate---cysteine ligase / carboxylate-amine ligase: CBP34_17945.
(2) gamma-L-Glutamyl-L-cysteine => Glutathione. ATP + gamma-L-Glutamyl-L-cysteine + Glycine <=> ADP + Orthophosphate + Glutathione (R00497, EC 6.3.2.3). Catalysed by glutathione synthase: CBP34_18140.

Further reactions
* Glutathione => Glutathione disulfide. Hydrogen peroxide + 2 Glutathione <=> Glutathione disulfide + 2 H2O (R00274, EC 1.11.1.9). Catalysed by glutathione peroxidase: CBP34_00910, CBP34_18715.
* Glutathione => Cys-Gly + L-Glutamate. Glutathione + H2O <=> Cys-Gly + L-Glutamate (R00494, EC 3.4.19.13). Catalysed by gamma-glutamyltranspeptidase / glutathione hydrolase: CBP34_17110, CBP34_13410.
* Cys-Gly => Glycine + L-Cysteine. Cys-Gly + H2O <=> L-Cysteine + Glycine (R00899, EC 3.4.11.1, 3.4.11.2). Catalysed by leucyl aminopeptidase: CBP34_08955; aminopeptidase N: CBP34_11980.
* Glutathione + L-Amino acid => (5-L-Glutamyl)-L-amino acid + Cys-Gly. Glutathione + L-Amino acid <=> Cys-Gly + (5-L-Glutamyl)-L-amino acid (R01262, EC 2.3.2.2). Catalysed by gamma-glutamyltranspeptidase / glutathione hydrolase: CBP34_17110, CBP34_13410.
* RX + Glutathione => R-S-Glutathione. RX + Glutathione <=> Halide + R-S-Glutathione (R03522, EC 2.5.1.18). Catalysed by glutathione S-transferase: CBP34_10575, CBP34_02395, CBP34_00190, CBP34_00950, CBP34_16980, CBP34_17390, CBP34_05170, CBP34_18670.
* R-S-Glutathione => R-S-Cysteinylglycine + L-Glutamate. R-S-Glutathione + H2O <=> R-S-Cysteinylglycine + L-Glutamate (R03916, EC 2.3.2.2). Catalysed by gamma-glutamyltranspeptidase / glutathione hydrolase: CBP34_17110, CBP34_13410.
* R-S-Cysteinylglycine => S-Substituted L-cysteine + Glycine. R-S-Cysteinylglycine + H2O <=> S-Substituted L-cysteine + Glycine (R04951, EC 3.4.11.1, 3.4.11.2). Catalysed by leucyl aminopeptidase: CBP34_08955; aminopeptidase N: CBP34_11980.
* Glutathione <=> Cys-Gly + 5-Oxoproline (R11861, EC 4.3.2.7). Catalysed by glutathione-specific gamma-glutamylcyclotransferase: CBP34_09565, CBP34_00105.
* Glutathione => Glutathione disulfide. 2 Glutathione + ROOH <=> Glutathione disulfide + H2O + ROH (R12578, EC 1.11.1.27). Catalysed by glutaredoxin/glutathione-dependent peroxiredoxin: CBP34_01405.
* NADP+ => NADPH. Isocitrate + NADP+ <=> 2-Oxoglutarate + CO2 + NADPH + H+ (R00267, EC 1.1.1.42). Catalysed by isocitrate dehydrogenase: CBP34_09040, CBP34_09045.
* NADP+ => NADPH. beta-D-Glucose 6-phosphate + NADP+ <=> D-Glucono-1,5-lactone 6-phosphate + NADPH + H+ (R02736, EC 1.1.1.363, 1.1.1.49). Catalysed by glucose-6-phosphate 1-dehydrogenase: CBP34_03220.
* Putrescine => Spermidine. S-Adenosylmethioninamine + Putrescine <=> 5'-Methylthioadenosine + Spermidine (R01920, EC 2.5.1.16). Catalysed by spermidine synthase: CBP34_17135, CBP34_18950, CBP34_18610.
* Cadaverine => Aminopropylcadaverine. S-Adenosylmethioninamine + Cadaverine <=> 5'-Methylthioadenosine + Aminopropylcadaverine (R08359, EC 2.5.1.16). Catalysed by spermidine synthase: CBP34_17135, CBP34_18950, CBP34_18610.

Modules complete in this genome
* Glutathione biosynthesis, glutamate => glutathione (M00118)
